One subsystem of AGORA2 Klebsiella pneumoniae UHKPC81, a genome-scale metabolic model of Klebsiella pneumoniae UHKPC81, version 2.01: 5 reactions and 9 genes.
Reactions are grouped by the subsystem they have in other AGORA2 strains.

1. Cystathionine Gamma-Lyase, EC 4.4.1.1
   H2O + selenomethionine <-> 2-Oxobutanoate + Methaneselenol + Ammonium  (cytoplasm)
   Genes: 1284812.3.3206.peg

2. Se-Adenosylselenohomocysteine Hydrolase, EC 3.3.1.1
   H2O + Se-Adenosylselenohomocysteine -> Adenosine + Selenohomocysteine  (cytoplasm)
   Genes: HK36_RS06025 or WP_004210873.1 or WP_004144609.1

3. Selanocystathionine Beta-Synthase, EC 4.2.1.22
   Selenohomocysteine + L-serine -> H2O + Selenocystathionine  (cytoplasm)
   Genes: WP_032447653.1 or HK36_RS10065

4. Selenophosphate Synthase, EC 2.7.9.3
   ATP + H2O + Selenide -> AMP + phosphate + Selenophosphate  (cytoplasm)
   Genes: HK36_RS08330 or WP_002920552.1

5. selenocysteine synthase, EC 2.9.1.1
   Selenophosphate + L-Seryl-tRNA(Sec) -> H+ + phosphate + L-Selenocysteinyl-tRNA(Sec)  (cytoplasm)
   Genes: WP_020802762.1

Subsystem: Selenoamino acid metabolism